Pathway: Biosynthesis of secondary metabolites - Terrisporobacter mayombei (part 1 of 2)
KEGG pathway tmy01110
Organism: Terrisporobacter mayombei (Prokaryotes > Bacteria > Clostridia > Terrisporobacter)
Genes are placed on KEGG's reference pathway by orthology. The organism may not use every step.
Class: Pathway map

## Histidine biosynthesis, PRPP => histidine (module M00026, complete in this genome)
(1) 5-Phospho-alpha-D-ribose 1-diphosphate <=> 1-(5-Phospho-D-ribosyl)-ATP. 1-(5-Phospho-D-ribosyl)-ATP + Diphosphate <=> ATP + 5-Phospho-alpha-D-ribose 1-diphosphate (R01071, EC 2.4.2.17). Catalysed by ATP phosphoribosyltransferase: hisG (TEMA_07570); ATP phosphoribosyltransferase regulatory subunit: hisZ (TEMA_07560).
(2) 1-(5-Phospho-D-ribosyl)-ATP <=> Phosphoribosyl-AMP. 1-(5-Phospho-D-ribosyl)-ATP + H2O <=> Phosphoribosyl-AMP + Diphosphate (R04035, EC 3.6.1.31). Catalysed by phosphoribosyl-AMP cyclohydrolase / phosphoribosyl-ATP pyrophosphohydrolase: hisI (TEMA_07630).
(3) Phosphoribosyl-AMP <=> 5-(5-Phospho-D-ribosylaminoformimino)-1-(5-phosphoribosyl)-imidazole-4-carboxamide. Phosphoribosyl-AMP + H2O <=> 5-(5-Phospho-D-ribosylaminoformimino)-1-(5-phosphoribosyl)-imidazole-4-carboxamide (R04037, EC 3.5.4.19). Catalysed by phosphoribosyl-AMP cyclohydrolase / phosphoribosyl-ATP pyrophosphohydrolase: hisI.
(4) 5-(5-Phospho-D-ribosylaminoformimino)-1-(5-phosphoribosyl)-imidazole-4-carboxamide <=> N-(5'-Phospho-D-1'-ribulosylformimino)-5-amino-1-(5''-phospho-D-ribosyl)-4-imidazolecarboxamide (R04640, EC 5.3.1.16). Catalysed by phosphoribosylformimino-5-aminoimidazole carboxamide ribotide isomerase: hisA (TEMA_07610).
(5) N-(5'-Phospho-D-1'-ribulosylformimino)-5-amino-1-(5''-phospho-D-ribosyl)-4-imidazolecarboxamide <=> D-erythro-1-(Imidazol-4-yl)glycerol 3-phosphate. N-(5'-Phospho-D-1'-ribulosylformimino)-5-amino-1-(5''-phospho-D-ribosyl)-4-imidazolecarboxamide + L-Glutamine <=> D-erythro-1-(Imidazol-4-yl)glycerol 3-phosphate + 1-(5'-Phosphoribosyl)-5-amino-4-imidazolecarboxamide + L-Glutamate (R04558, EC 4.3.2.10). Catalysed by imidazole glycerol-phosphate synthase subunit HisF: hisF (TEMA_07620); imidazole glycerol-phosphate synthase subunit HisH: hisH (TEMA_07600).
(6) D-erythro-1-(Imidazol-4-yl)glycerol 3-phosphate <=> 3-(Imidazol-4-yl)-2-oxopropyl phosphate. D-erythro-1-(Imidazol-4-yl)glycerol 3-phosphate <=> 3-(Imidazol-4-yl)-2-oxopropyl phosphate + H2O (R03457, EC 4.2.1.19). Catalysed by imidazoleglycerol-phosphate dehydratase: hisB (TEMA_07590).
(7) 3-(Imidazol-4-yl)-2-oxopropyl phosphate <=> L-Histidinol phosphate. L-Histidinol phosphate + 2-Oxoglutarate <=> 3-(Imidazol-4-yl)-2-oxopropyl phosphate + L-Glutamate (R03243, EC 2.6.1.9). Catalysed by histidinol-phosphate aminotransferase: hisC_1 (TEMA_07580).
(8) L-Histidinol phosphate <=> L-Histidinol. L-Histidinol phosphate + H2O <=> L-Histidinol + Orthophosphate (R03013, EC 3.1.3.15). Catalysed by histidinol-phosphatase (PHP family): hisK_1 (TEMA_22890), hisK_2 (TEMA_37250), hisK_3 (TEMA_39070).
(9) L-Histidinol <=> L-Histidinal. L-Histidinol + NAD+ <=> L-Histidinal + NADH + H+ (R03012, EC 1.1.1.23). Catalysed by histidinol dehydrogenase: hpsN (TEMA_15630).
(10) L-Histidinal <=> L-Histidine. L-Histidinal + H2O + NAD+ <=> L-Histidine + NADH + H+ (R01163, EC 1.1.1.23). Catalysed by histidinol dehydrogenase: hpsN.

## Lysine biosynthesis, DAP aminotransferase pathway, aspartate => lysine (module M00527, complete in this genome)
(1) L-Aspartate <=> 4-Phospho-L-aspartate. ATP + L-Aspartate <=> ADP + 4-Phospho-L-aspartate (R00480, EC 2.7.2.4). Catalysed by aspartate kinase: lysC_1 (TEMA_08910), lysC_2 (TEMA_17460).
(2) 4-Phospho-L-aspartate <=> L-Aspartate 4-semialdehyde. L-Aspartate 4-semialdehyde + Orthophosphate + NADP+ <=> 4-Phospho-L-aspartate + NADPH + H+ (R02291, EC 1.2.1.11). Catalysed by aspartate-semialdehyde dehydrogenase: asd2 (TEMA_33510).
(3) L-Aspartate 4-semialdehyde <=> (2S,4S)-4-Hydroxy-2,3,4,5-tetrahydrodipicolinate. L-Aspartate 4-semialdehyde + Pyruvate <=> (2S,4S)-4-Hydroxy-2,3,4,5-tetrahydrodipicolinate + H2O (R10147, EC 4.3.3.7). Catalysed by 4-hydroxy-tetrahydrodipicolinate synthase: dapA (TEMA_33500).
(4) (2S,4S)-4-Hydroxy-2,3,4,5-tetrahydrodipicolinate <=> 2,3,4,5-Tetrahydrodipicolinate. 2,3,4,5-Tetrahydrodipicolinate + NAD+ + H2O <=> (2S,4S)-4-Hydroxy-2,3,4,5-tetrahydrodipicolinate + NADH + H+ (R04198, EC 1.17.1.8). Catalysed by 4-hydroxy-tetrahydrodipicolinate reductase: dapB_1 (TEMA_05800), dapB_2 (TEMA_33490). Alternatively: 2,3,4,5-Tetrahydrodipicolinate + NADP+ + H2O <=> (2S,4S)-4-Hydroxy-2,3,4,5-tetrahydrodipicolinate + NADPH + H+ (R04199, EC 1.17.1.8). Catalysed by 4-hydroxy-tetrahydrodipicolinate reductase: dapB_1, dapB_2.
(5) 2,3,4,5-Tetrahydrodipicolinate <=> LL-2,6-Diaminoheptanedioate. LL-2,6-Diaminoheptanedioate + 2-Oxoglutarate <=> 2,3,4,5-Tetrahydrodipicolinate + L-Glutamate + H2O (R07613, EC 2.6.1.83). Catalysed by LL-diaminopimelate aminotransferase: dapL (TEMA_35550).
(6) LL-2,6-Diaminoheptanedioate <=> meso-2,6-Diaminoheptanedioate (R02735, EC 5.1.1.7). Catalysed by diaminopimelate epimerase: dapF (TEMA_19260).
(7) meso-2,6-Diaminoheptanedioate <=> L-Lysine. meso-2,6-Diaminoheptanedioate <=> L-Lysine + CO2 (R00451, EC 4.1.1.20). Catalysed by diaminopimelate decarboxylase: lysA (TEMA_08920), btrK (TEMA_16020).

## Threonine biosynthesis, aspartate => homoserine => threonine (module M00018, complete in this genome)
(1) L-Aspartate <=> 4-Phospho-L-aspartate. Reaction R00480 (lysC_1, lysC_2), as in step 1 of module M00527.
(2) 4-Phospho-L-aspartate <=> L-Aspartate 4-semialdehyde. Reaction R02291 (asd2), as in step 2 of module M00527.
(3) L-Aspartate 4-semialdehyde <=> L-Homoserine. L-Homoserine + NAD+ <=> L-Aspartate 4-semialdehyde + NADH + H+ (R01773, EC 1.1.1.3). Catalysed by homoserine dehydrogenase: TEMA_00860, hom (TEMA_15740). Alternatively: L-Homoserine + NADP+ <=> L-Aspartate 4-semialdehyde + NADPH + H+ (R01775, EC 1.1.1.3). Catalysed by homoserine dehydrogenase: TEMA_00860, hom.
(4) L-Homoserine <=> O-Phospho-L-homoserine. ATP + L-Homoserine <=> ADP + O-Phospho-L-homoserine (R01771, EC 2.7.1.39). Catalysed by homoserine kinase: thrB (TEMA_08400).
(5) O-Phospho-L-homoserine <=> L-Threonine. O-Phospho-L-homoserine + H2O <=> L-Threonine + Orthophosphate (R01466, EC 4.2.3.1). Catalysed by threonine synthase: thrC (TEMA_08410).

## Cysteine biosynthesis, serine => cysteine (module M00021, complete in this genome)
(1) L-Serine <=> O-Acetyl-L-serine. L-Serine + Acetyl-CoA <=> O-Acetyl-L-serine + CoA (R00586, EC 2.3.1.30). Catalysed by serine O-acetyltransferase: cysE (TEMA_14820).
(2) O-Acetyl-L-serine + Hydrogen sulfide <=> L-Cysteine. O-Acetyl-L-serine + Hydrogen sulfide <=> L-Cysteine + Acetate (R00897, EC 2.5.1.47). Catalysed by cysteine synthase: cysK (TEMA_14830).

## Valine/isoleucine biosynthesis, pyruvate => valine / 2-oxobutanoate => isoleucine (module M00019, partly present)
(1) Pyruvate <=> (S)-2-Acetolactate. (S)-2-Acetolactate + CO2 <=> 2 Pyruvate (R00226, EC 2.2.1.6). Catalysed by acetolactate synthase I/II/III large subunit: ilvB (TEMA_40020).
(2) (S)-2-Acetolactate <=> 3-Hydroxy-3-methyl-2-oxobutanoic acid (R05071, EC 1.1.1.86). Catalysed by ketol-acid reductoisomerase: ilvC (TEMA_40010).
(3) 3-Hydroxy-3-methyl-2-oxobutanoic acid <=> (R)-2,3-Dihydroxy-3-methylbutanoate. (R)-2,3-Dihydroxy-3-methylbutanoate + NADP+ <=> 3-Hydroxy-3-methyl-2-oxobutanoic acid + NADPH + H+ (R04440, EC 1.1.1.86). Catalysed by ketol-acid reductoisomerase: ilvC.
- Alternative to steps 2-3: (S)-2-Acetolactate => (R)-2,3-Dihydroxy-3-methylbutanoate. (R)-2,3-Dihydroxy-3-methylbutanoate + NADP+ <=> (S)-2-Acetolactate + NADPH + H+ (R04439, EC 1.1.1.86). Catalysed by ketol-acid reductoisomerase: ilvC.
(4) (R)-2,3-Dihydroxy-3-methylbutanoate <=> 3-Methyl-2-oxobutanoic acid. (R)-2,3-Dihydroxy-3-methylbutanoate <=> 3-Methyl-2-oxobutanoic acid + H2O (R04441, EC 4.2.1.9). Catalysed by dihydroxy-acid dehydratase: ilvD_1 (TEMA_08700), ilvD_2 (TEMA_12830).
(5) 3-Methyl-2-oxobutanoic acid <=> L-Valine. L-Valine + 2-Oxoglutarate <=> 3-Methyl-2-oxobutanoic acid + L-Glutamate (R01214, EC 2.6.1.42). Catalysed by branched-chain amino acid aminotransferase: ilvE (TEMA_22700).
(6) New starting compound: 2-Oxobutanoate <=> (S)-2-Aceto-2-hydroxybutanoate. Pyruvate + 2-Oxobutanoate <=> (S)-2-Aceto-2-hydroxybutanoate + CO2 (R08648, EC 2.2.1.6). Catalysed by acetolactate synthase I/II/III large subunit: ilvB.
(7) (S)-2-Aceto-2-hydroxybutanoate <=> (R)-3-Hydroxy-3-methyl-2-oxopentanoate (R05069, EC 1.1.1.86). Catalysed by ketol-acid reductoisomerase: ilvC.
(8) (R)-3-Hydroxy-3-methyl-2-oxopentanoate <=> (R)-2,3-Dihydroxy-3-methylpentanoate. (R)-2,3-Dihydroxy-3-methylpentanoate + NADP+ <=> (R)-3-Hydroxy-3-methyl-2-oxopentanoate + NADPH + H+ (R05068, EC 1.1.1.86). Catalysed by ketol-acid reductoisomerase: ilvC.
(9) (R)-2,3-Dihydroxy-3-methylpentanoate <=> (S)-3-Methyl-2-oxopentanoic acid. (R)-2,3-Dihydroxy-3-methylpentanoate <=> (S)-3-Methyl-2-oxopentanoic acid + H2O (R05070, EC 4.2.1.9). Catalysed by dihydroxy-acid dehydratase: ilvD_1, ilvD_2.
(10) (S)-3-Methyl-2-oxopentanoic acid <=> L-Isoleucine. L-Isoleucine + 2-Oxoglutarate <=> (S)-3-Methyl-2-oxopentanoic acid + L-Glutamate (R02199, EC 2.6.1.42). Catalysed by branched-chain amino acid aminotransferase: ilvE.

## Riboflavin biosynthesis, plants and bacteria, GTP => riboflavin/FMN/FAD (module M00125, partly present)
(1) GTP <=> 2,5-Diamino-6-(5-phospho-D-ribosylamino)pyrimidin-4(3H)-one. GTP + 4 H2O <=> Formate + 2,5-Diamino-6-(5-phospho-D-ribosylamino)pyrimidin-4(3H)-one + 2 Orthophosphate (R00425, EC 3.5.4.25). Catalysed by 3,4-dihydroxy 2-butanone 4-phosphate synthase / GTP cyclohydrolase II: ribBA (TEMA_30950).
(2) 2,5-Diamino-6-(5-phospho-D-ribosylamino)pyrimidin-4(3H)-one <=> 5-Amino-6-(5'-phosphoribosylamino)uracil. 2,5-Diamino-6-(5-phospho-D-ribosylamino)pyrimidin-4(3H)-one + H2O <=> 5-Amino-6-(5'-phosphoribosylamino)uracil + Ammonia (R03459, EC 3.5.4.26). Catalysed by diaminohydroxyphosphoribosylaminopyrimidine deaminase / 5-amino-6-(5-phosphoribosylamino)uracil reductase: ribD (TEMA_30930).
(3) 5-Amino-6-(5'-phosphoribosylamino)uracil <=> 5-Amino-6-(5'-phospho-D-ribitylamino)uracil. 5-Amino-6-(5'-phospho-D-ribitylamino)uracil + NADP+ <=> 5-Amino-6-(5'-phosphoribosylamino)uracil + NADPH + H+ (R03458, EC 1.1.1.193). Catalysed by diaminohydroxyphosphoribosylaminopyrimidine deaminase / 5-amino-6-(5-phosphoribosylamino)uracil reductase: ribD.
(4) 5-Amino-6-(5'-phospho-D-ribitylamino)uracil <=> 5-Amino-6-(1-D-ribitylamino)uracil. Reaction R07280. No gene is listed for this step.
(5) New starting compound: D-Ribulose 5-phosphate <=> L-3,4-Dihydroxybutan-2-one 4-phosphate. D-Ribulose 5-phosphate <=> L-3,4-Dihydroxybutan-2-one 4-phosphate + Formate (R07281, EC 4.1.99.12). Catalysed by 3,4-dihydroxy 2-butanone 4-phosphate synthase / GTP cyclohydrolase II: ribBA.
(6) 5-Amino-6-(1-D-ribitylamino)uracil + L-3,4-Dihydroxybutan-2-one 4-phosphate <=> 6,7-Dimethyl-8-(D-ribityl)lumazine. 5-Amino-6-(1-D-ribitylamino)uracil + L-3,4-Dihydroxybutan-2-one 4-phosphate <=> 6,7-Dimethyl-8-(D-ribityl)lumazine + 2 H2O + Orthophosphate (R04457, EC 2.5.1.78). Catalysed by 6,7-dimethyl-8-ribityllumazine synthase: ribH (TEMA_30960).
(7) 6,7-Dimethyl-8-(D-ribityl)lumazine <=> Riboflavin. 2 6,7-Dimethyl-8-(D-ribityl)lumazine <=> Riboflavin + 5-Amino-6-(1-D-ribitylamino)uracil (R00066, EC 2.5.1.9). Catalysed by riboflavin synthase: ribE (TEMA_30940).
(8) Riboflavin <=> FMN. ATP + Riboflavin <=> ADP + FMN (R00549, EC 2.7.1.26). Catalysed by riboflavin kinase / FMN adenylyltransferase: ribF (TEMA_17530).
(9) FMN <=> FAD. ATP + FMN <=> Diphosphate + FAD (R00161, EC 2.7.7.2). Catalysed by riboflavin kinase / FMN adenylyltransferase: ribF.

## C5 isoprenoid biosynthesis, non-mevalonate pathway (module M00096, partly present)
(1) D-Glyceraldehyde 3-phosphate + Pyruvate <=> 1-Deoxy-D-xylulose 5-phosphate. Pyruvate + D-Glyceraldehyde 3-phosphate <=> 1-Deoxy-D-xylulose 5-phosphate + CO2 (R05636, EC 2.2.1.7). Catalysed by 1-deoxy-D-xylulose-5-phosphate synthase: dxs_1 (TEMA_05460), dxs_2 (TEMA_18790).
(2) 1-Deoxy-D-xylulose 5-phosphate <=> 2-C-Methyl-D-erythritol 4-phosphate. 2-C-Methyl-D-erythritol 4-phosphate + NADP+ <=> 1-Deoxy-D-xylulose 5-phosphate + NADPH + H+ (R05688, EC 1.1.1.267). Catalysed by 1-deoxy-D-xylulose-5-phosphate reductoisomerase: dxr (TEMA_02410).
(3) 2-C-Methyl-D-erythritol 4-phosphate <=> 4-(Cytidine 5'-diphospho)-2-C-methyl-D-erythritol. 2-C-Methyl-D-erythritol 4-phosphate + CTP <=> 4-(Cytidine 5'-diphospho)-2-C-methyl-D-erythritol + Diphosphate (R05633, EC 2.7.7.60). Catalysed by 2-C-methyl-D-erythritol 4-phosphate cytidylyltransferase: ispD (TEMA_30280).
(4) 4-(Cytidine 5'-diphospho)-2-C-methyl-D-erythritol <=> 2-Phospho-4-(cytidine 5'-diphospho)-2-C-methyl-D-erythritol. 4-(Cytidine 5'-diphospho)-2-C-methyl-D-erythritol + ATP <=> 2-Phospho-4-(cytidine 5'-diphospho)-2-C-methyl-D-erythritol + ADP (R05634, EC 2.7.1.148). Catalysed by 4-diphosphocytidyl-2-C-methyl-D-erythritol kinase: ispE (TEMA_28440).
(5) 2-Phospho-4-(cytidine 5'-diphospho)-2-C-methyl-D-erythritol <=> 2-C-Methyl-D-erythritol 2,4-cyclodiphosphate. 2-Phospho-4-(cytidine 5'-diphospho)-2-C-methyl-D-erythritol <=> 2-C-Methyl-D-erythritol 2,4-cyclodiphosphate + CMP (R05637, EC 4.6.1.12). Catalysed by 2-C-methyl-D-erythritol 2,4-cyclodiphosphate synthase: ispF (TEMA_30290).
(6) 2-C-Methyl-D-erythritol 2,4-cyclodiphosphate <=> 1-Hydroxy-2-methyl-2-butenyl 4-diphosphate. 2-C-Methyl-D-erythritol 2,4-cyclodiphosphate + 2 Reduced ferredoxin <=> 1-Hydroxy-2-methyl-2-butenyl 4-diphosphate + H2O + 2 Oxidized ferredoxin (R08689, EC 1.17.7.1). Catalysed by (E)-4-hydroxy-3-methylbut-2-enyl-diphosphate synthase: ispG (TEMA_02430). Alternatively: 1-Hydroxy-2-methyl-2-butenyl 4-diphosphate + H2O + Oxidized flavodoxin <=> 2-C-Methyl-D-erythritol 2,4-cyclodiphosphate + Reduced flavodoxin (R10859, EC 1.17.7.3). Catalysed by (E)-4-hydroxy-3-methylbut-2-enyl-diphosphate synthase: ispG.
(7) 1-Hydroxy-2-methyl-2-butenyl 4-diphosphate <=> Isopentenyl diphosphate. 1-Hydroxy-2-methyl-2-butenyl 4-diphosphate + 2 Reduced ferredoxin + 2 H+ <=> Isopentenyl diphosphate + 2 Oxidized ferredoxin + H2O (R05884, EC 1.17.7.4). Catalysed by 4-hydroxy-3-methylbut-2-en-1-yl diphosphate reductase: ispH (TEMA_10490).
(8) Isopentenyl diphosphate <=> Dimethylallyl diphosphate. Reaction R01123. No gene is listed for this step.

## Siroheme biosynthesis, glutamyl-tRNA => siroheme (module M00846, partly present)
(1) L-Glutamyl-tRNA(Glu) <=> (S)-4-Amino-5-oxopentanoate. L-Glutamyl-tRNA(Glu) + NADPH + H+ <=> (S)-4-Amino-5-oxopentanoate + tRNA(Glu) + NADP+ (R04109, EC 1.2.1.70). Catalysed by glutamyl-tRNA reductase: hemA (TEMA_36510).
(2) (S)-4-Amino-5-oxopentanoate <=> 5-Aminolevulinate. 5-Aminolevulinate <=> (S)-4-Amino-5-oxopentanoate (R02272, EC 5.4.3.8). Catalysed by glutamate-1-semialdehyde 2,1-aminomutase: hemL (TEMA_36520).
(3) 5-Aminolevulinate <=> Porphobilinogen. 2 5-Aminolevulinate <=> Porphobilinogen + 2 H2O (R00036, EC 4.2.1.24). Catalysed by porphobilinogen synthase: hemB (TEMA_36710).
(4) Porphobilinogen <=> Hydroxymethylbilane. 4 Porphobilinogen + H2O <=> Hydroxymethylbilane + 4 Ammonia (R00084, EC 2.5.1.61). Catalysed by hydroxymethylbilane synthase: hemC (TEMA_36690).
(5) Hydroxymethylbilane <=> Uroporphyrinogen III. Hydroxymethylbilane <=> Uroporphyrinogen III + H2O (R03165, EC 4.2.1.75). Catalysed by uroporphyrinogen III methyltransferase / synthase: nasF (TEMA_36700).
(6) Uroporphyrinogen III <=> Precorrin 2. 2 S-Adenosyl-L-methionine + Uroporphyrinogen III <=> 2 S-Adenosyl-L-homocysteine + Precorrin 2 (R03194, EC 2.1.1.107). Catalysed by uroporphyrinogen III methyltransferase / synthase: nasF.
(7) Precorrin 2 <=> Sirohydrochlorin. Precorrin 2 + NAD+ <=> Sirohydrochlorin + NADH + H+ (R03947, EC 1.3.1.76). Catalysed by precorrin-2 dehydrogenase: sirC (TEMA_36730).
(8) Sirohydrochlorin <=> Siroheme. Reaction R02864. No gene is listed for this step.

## Shikimate pathway, phosphoenolpyruvate + erythrose-4P => chorismate (module M00022, partly present)
(1) Phosphoenolpyruvate + D-Erythrose 4-phosphate <=> 2-Dehydro-3-deoxy-D-arabino-heptonate 7-phosphate. Phosphoenolpyruvate + D-Erythrose 4-phosphate + H2O <=> 2-Dehydro-3-deoxy-D-arabino-heptonate 7-phosphate + Orthophosphate (R01826, EC 2.5.1.54). Catalysed by 3-deoxy-7-phosphoheptulonate synthase: aroF_1 (TEMA_05650), aroF_2 (TEMA_06400), aroF_3 (TEMA_24760).
(2) 2-Dehydro-3-deoxy-D-arabino-heptonate 7-phosphate <=> 3-Dehydroquinate. 2-Dehydro-3-deoxy-D-arabino-heptonate 7-phosphate <=> 3-Dehydroquinate + Orthophosphate (R03083, EC 4.2.3.4). Catalysed by 3-dehydroquinate synthase: aroB (TEMA_40400).
(3) 3-Dehydroquinate <=> 3-Dehydroshikimate. 3-Dehydroquinate <=> 3-Dehydroshikimate + H2O (R03084, EC 4.2.1.10). Catalysed by 3-dehydroquinate dehydratase I: aroD (TEMA_18480).
(4) 3-Dehydroshikimate <=> Shikimate. Shikimate + NADP+ <=> 3-Dehydroshikimate + NADPH + H+ (R02413, EC 1.1.1.25). Catalysed by shikimate dehydrogenase: aroE (TEMA_18550).
(5) Shikimate <=> Shikimate 3-phosphate. Reaction R02412. No gene is listed for this step.
(6) Shikimate 3-phosphate <=> 5-O-(1-Carboxyvinyl)-3-phosphoshikimate. Phosphoenolpyruvate + Shikimate 3-phosphate <=> Orthophosphate + 5-O-(1-Carboxyvinyl)-3-phosphoshikimate (R03460, EC 2.5.1.19). Catalysed by 3-phosphoshikimate 1-carboxyvinyltransferase: aroA (TEMA_05660), aroA1 (TEMA_40410).
(7) 5-O-(1-Carboxyvinyl)-3-phosphoshikimate <=> Chorismate. 5-O-(1-Carboxyvinyl)-3-phosphoshikimate <=> Chorismate + Orthophosphate (R01714, EC 4.2.3.5). Catalysed by chorismate synthase: aroC_1 (TEMA_05670), aroC_2 (TEMA_40390).

## Pantothenate biosynthesis, valine/L-aspartate => pantothenate (module M00119, partly present)
(1) L-Valine <=> 3-Methyl-2-oxobutanoic acid. Reaction R01214 (ilvE), as in step 5 of module M00019.
(2) 3-Methyl-2-oxobutanoic acid <=> 2-Dehydropantoate. 5,10-Methylenetetrahydrofolate + 3-Methyl-2-oxobutanoic acid + H2O <=> Tetrahydrofolate + 2-Dehydropantoate (R01226, EC 2.1.2.11). Catalysed by 3-methyl-2-oxobutanoate hydroxymethyltransferase: panB (TEMA_13970).
(3) 2-Dehydropantoate <=> (R)-Pantoate. Reaction R02472. No gene is listed for this step.
(4) New starting compound: L-Aspartate <=> beta-Alanine. L-Aspartate <=> beta-Alanine + CO2 (R00489, EC 4.1.1.15). Catalysed by glutamate decarboxylase: gadB (TEMA_32830).
(5) (R)-Pantoate + beta-Alanine <=> Pantothenate. ATP + (R)-Pantoate + beta-Alanine <=> AMP + Diphosphate + Pantothenate (R02473, EC 6.3.2.1). Catalysed by pantoate--beta-alanine ligase: panC (TEMA_13960).

## Ornithine-ammonia cycle (module M00978, partly present)
(1) Ammonia <=> L-Glutamine. ATP + L-Glutamate + Ammonia <=> ADP + Orthophosphate + L-Glutamine (R00253, EC 6.3.1.2). Catalysed by glutamine synthetase: glnA (TEMA_16520), TEMA_17300.
(2) L-Glutamine <=> Carbamoyl phosphate. 2 ATP + L-Glutamine + HCO3- + H2O <=> 2 ADP + Orthophosphate + L-Glutamate + Carbamoyl phosphate (R00575, EC 6.3.5.5). Catalysed by carbamoyl-phosphate synthase large subunit: carB (TEMA_28550); carbamoyl-phosphate synthase small subunit: carA (TEMA_28560).
(3) Carbamoyl phosphate <=> L-Citrulline. Reaction R01398. No gene is listed for this step.
(4) L-Citrulline <=> N-(L-Arginino)succinate. ATP + L-Citrulline + L-Aspartate <=> AMP + Diphosphate + N-(L-Arginino)succinate (R01954, EC 6.3.4.5). Catalysed by argininosuccinate synthase: argG (TEMA_10620).
(5) N-(L-Arginino)succinate <=> L-Arginine. N-(L-Arginino)succinate <=> Fumarate + L-Arginine (R01086, EC 4.3.2.1). Catalysed by argininosuccinate lyase: argH (TEMA_22180).
(6) L-Arginine <=> CO2 + Ammonia. Reaction R13308. No gene is listed for this step.

## C10-C20 isoprenoid biosynthesis, bacteria (module M00364, partly present)
(1) Dimethylallyl diphosphate + Isopentenyl diphosphate <=> Geranyl diphosphate. Dimethylallyl diphosphate + Isopentenyl diphosphate <=> Diphosphate + Geranyl diphosphate (R01658, EC 2.5.1.1). Catalysed by geranylgeranyl diphosphate synthase, type II: TEMA_18810.
(2) Geranyl diphosphate + Isopentenyl diphosphate <=> trans,trans-Farnesyl diphosphate. Geranyl diphosphate + Isopentenyl diphosphate <=> Diphosphate + trans,trans-Farnesyl diphosphate (R02003, EC 2.5.1.10). Catalysed by geranylgeranyl diphosphate synthase, type II: TEMA_18810.
(3) trans,trans-Farnesyl diphosphate + Isopentenyl diphosphate <=> Geranylgeranyl diphosphate. trans,trans-Farnesyl diphosphate + Isopentenyl diphosphate <=> Diphosphate + Geranylgeranyl diphosphate (R02061, EC 2.5.1.29). Catalysed by geranylgeranyl diphosphate synthase, type II: TEMA_18810.

## Trehalose biosynthesis, D-glucose-1P => trehalose (module M00565, partly present)
(1) D-Glucose 1-phosphate <=> ADP-glucose. ATP + D-Glucose 1-phosphate <=> Diphosphate + ADP-glucose (R00948, EC 2.7.7.27). Catalysed by glucose-1-phosphate adenylyltransferase: glgD (TEMA_24660), glgC (TEMA_24670).
(2) ADP-glucose <=> Amylose. ADP-glucose + Amylose <=> ADP + Amylose (R02421, EC 2.4.1.21). Catalysed by starch synthase: glgA (TEMA_24650).
(3) Amylose <=> Starch (R02110, EC 2.4.1.18). Catalysed by 1,4-alpha-glucan branching enzyme: glgB (TEMA_24680).
(4) Starch <=> Maltodextrin. Reaction R11261. No gene is listed for this step.
(5) Maltodextrin <=> 1-alpha-D-[(1->4)-alpha-D-Glucosyl](n-1)-alpha-D-glucopyranoside. Reaction R01824. No gene is listed for this step.
(6) 1-alpha-D-[(1->4)-alpha-D-Glucosyl](n-1)-alpha-D-glucopyranoside <=> alpha,alpha-Trehalose. Reaction R11256. No gene is listed for this step.

## dTDP-L-Rha biosynthesis, Glc-1P => dTDP-L-Rha (module M00793, partly present)
(1) D-Glucose 1-phosphate <=> dTDP-glucose. dTTP + D-Glucose 1-phosphate <=> Diphosphate + dTDP-glucose (R02328, EC 2.7.7.24). Catalysed by glucose-1-phosphate thymidylyltransferase: rfbA (TEMA_40760).
(2) dTDP-glucose <=> dTDP-4-oxo-6-deoxy-D-glucose. dTDP-glucose <=> dTDP-4-oxo-6-deoxy-D-glucose + H2O (R06513, EC 4.2.1.46). Catalysed by dTDP-glucose 4,6-dehydratase: rmlB (TEMA_40770).
(3) dTDP-4-oxo-6-deoxy-D-glucose <=> dTDP-4-dehydro-beta-L-rhamnose. Reaction R06514. No gene is listed for this step.
(4) dTDP-4-dehydro-beta-L-rhamnose <=> dTDP-L-rhamnose. Reaction R02777. No gene is listed for this step.

## Further reactions
- 2,3-Dimethyl-5-phytylquinol <=> gamma-Tocopherol (R07502, EC 5.5.1.24). Catalysed by tocopherol cyclase: TEMA_25130.
- 2-Methyl-6-phytylquinol <=> delta-Tocopherol (R07503, EC 5.5.1.24). Catalysed by tocopherol cyclase: TEMA_25130.
- 6-Geranylgeranyl-2,3-dimethylbenzene-1,4-diol <=> gamma-Tocotrienol. gamma-Tocotrienol <=> 6-Geranylgeranyl-2,3-dimethylbenzene-1,4-diol (R10624, EC 5.5.1.24). Catalysed by tocopherol cyclase: TEMA_25130.
- 6-Geranylgeranyl-2-methylbenzene-1,4-diol <=> delta-Tocotrienol. delta-Tocotrienol <=> 6-Geranylgeranyl-2-methylbenzene-1,4-diol (R10623, EC 5.5.1.24). Catalysed by tocopherol cyclase: TEMA_25130.
- Uroporphyrinogen III <=> Coproporphyrinogen III. Uroporphyrinogen III <=> Coproporphyrinogen III + 4 CO2 (R03197, EC 4.1.1.37). Catalysed by uroporphyrinogen decarboxylase: hemE_1 (TEMA_04330), hemE_3 (TEMA_05970).
- 2-Phosphoglycolate <=> Glycolate. 2-Phosphoglycolate + H2O <=> Glycolate + Orthophosphate (R01334, EC 3.1.3.18). Catalysed by phosphoglycolate phosphatase: ppaX_3 (TEMA_21380), gph (TEMA_24750).
- Glyoxylate + L-Glutamate <=> 2-Oxoglutarate + Glycine. Glycine + 2-Oxoglutarate <=> Glyoxylate + L-Glutamate (R00372, EC 2.6.1.-). Catalysed by 2-aminoadipate transaminase: lysN_2 (TEMA_29180).
- Glycine <=> L-Serine. 5,10-Methylenetetrahydrofolate + Glycine + H2O <=> Tetrahydrofolate + L-Serine (R00945, EC 2.1.2.1). Catalysed by glycine hydroxymethyltransferase: glyA_1 (TEMA_20210), glyA_2 (TEMA_35330).
- Glycine <=> Ammonia. Glycine + Tetrahydrofolate + NAD+ <=> 5,10-Methylenetetrahydrofolate + Ammonia + CO2 + NADH + H+ (R01221, EC 1.4.1.27). Catalysed by glycine cleavage system P protein (glycine dehydrogenase) subunit 1: gcvPA_1 (TEMA_13850), gcvPA_2 (TEMA_36200); glycine cleavage system P protein (glycine dehydrogenase) subunit 2: gcvPB_1 (TEMA_13840), gcvPB_2 (TEMA_36210); dihydrolipoyl dehydrogenase: lpdA (TEMA_26100); glycine cleavage system H protein: gcvH (TEMA_26040).
- 3,4-Dihydroxy-L-phenylalanine <=> 4,5-seco-Dopa. 3,4-Dihydroxy-L-phenylalanine + Oxygen <=> 4,5-seco-Dopa (R08836, EC 1.13.11.-). Catalysed by 4,5-DOPA dioxygenase extradiol: ygiD (TEMA_34550).
- Anthraniloyl-CoA <=> 2-Methylquinolin-4-ol. Anthraniloyl-CoA + 2 Malonyl-CoA <=> 2-Methylquinolin-4-ol + 3 CO2 + 3 CoA (R12049, EC 2.3.1.-). Catalysed by acyl carrier protein: acpP_1 (TEMA_23830), acpP_2 (TEMA_35150).
- L-Methionine <=> S-Adenosyl-L-methionine. Orthophosphate + Diphosphate + S-Adenosyl-L-methionine <=> ATP + L-Methionine + H2O (R00177, EC 2.5.1.6). Catalysed by S-adenosylmethionine synthetase: metK_1 (TEMA_22060), metK_2 (TEMA_27680).
- Citrate <=> cis-Aconitate. Citrate <=> cis-Aconitate + H2O (R01325, EC 4.2.1.3). Catalysed by aconitate hydratase A / 2-methylisocitrate dehydratase: leuC (TEMA_09000).
- cis-Aconitate <=> Isocitrate. Isocitrate <=> cis-Aconitate + H2O (R01900, EC 4.2.1.3). Catalysed by aconitate hydratase A / 2-methylisocitrate dehydratase: leuC.
- Chorismate <=> Prephenate (R01715, EC 5.4.99.5). Catalysed by chorismate mutase / prephenate dehydratase: pheA (TEMA_05680).
- Prephenate <=> Phenylpyruvate. Prephenate <=> Phenylpyruvate + H2O + CO2 (R01373, EC 4.2.1.51). Catalysed by chorismate mutase / prephenate dehydratase: pheA.
- Phenylpyruvate <=> L-Phenylalanine. L-Phenylalanine + 2-Oxoglutarate <=> Phenylpyruvate + L-Glutamate (R00694, EC 2.6.1.1, 2.6.1.9). Catalysed by aspartate aminotransferase: TEMA_00650, TEMA_17340, TEMA_28250; histidinol-phosphate aminotransferase: hisC_1.
- (2R,3S)-3-Isopropylmalate <=> (2S)-2-Isopropyl-3-oxosuccinate. (2R,3S)-3-Isopropylmalate + NAD+ <=> (2S)-2-Isopropyl-3-oxosuccinate + NADH + H+ (R04426, EC 1.1.1.85). Catalysed by 3-isopropylmalate dehydrogenase: leuB (TEMA_15640).
- L-Ornithine <=> D-Ornithine (R00672, EC 5.1.1.12). Catalysed by ornithine racemase: orr_1 (TEMA_07360), orr_2 (TEMA_40350).
- L-Arogenate <=> L-Phenylalanine. L-Arogenate <=> L-Phenylalanine + H2O + CO2 (R00691, EC 4.2.1.51). Catalysed by chorismate mutase / prephenate dehydratase: pheA.
